Glycerophospholipid metabolism in Shewanella baltica
Subsystem of Shewanella_baltica_S30_bc25__testmultiplegenomes_RAST_fbamodel_SEED_model (TheMEMOLab/SalmonMicrobialGenomeAtlas_SMGA), a genome-scale metabolic model of Shewanella baltica. It holds 5 reactions and 5 genes.
The model file names no subsystems; reactions are grouped by the subsystem or pathway that their identifiers have in BiGG, VMH, KEGG or MetaCyc, so a group may be only a fragment of its pathway.

- H2O + Glycerophosphocholine -> H+ + Glycerol-3-phosphate + Choline in the cytosol_0. sn-Glycero-3-phosphocholine glycerophosphohydrolase (EC 3.1.4.2, 3.1.4.46), encoded by Shewanella_baltica_S30_bc25__testmultiplegenomes.RAST.CDS.98 or Shewanella_baltica_S30_bc25__testmultiplegenomes.RAST.CDS.734 or Shewanella_baltica_S30_bc25__testmultiplegenomes.RAST.CDS.576.
- NADP + Glycerol-3-phosphate <-> NADPH + H+ + Glycerone-phosphate in the cytosol_0. sn-Glycerol-3-phosphate:NADP+ 2-oxidoreductase (EC 1.1.1.94), encoded by Shewanella_baltica_S30_bc25__testmultiplegenomes.RAST.CDS.49.
- NAD + Glycerol-3-phosphate <-> NADH + H+ + Glycerone-phosphate in the cytosol_0. sn-Glycerol-3-phosphate:NAD+ 2-oxidoreductase (EC 1.1.1.8, 1.1.1.94), encoded by Shewanella_baltica_S30_bc25__testmultiplegenomes.RAST.CDS.49.
- FAD + H+ + Glycerol-3-phosphate <-> Glycerone-phosphate + FADH2 in the cytosol_0. sn-Glycerol-3-phosphate:(acceptor) 2-oxidoreductase (EC 1.1.5.3, 1.1.99.5), encoded by Shewanella_baltica_S30_bc25__testmultiplegenomes.RAST.CDS.905.
- H2O + Glycerophosphoethanolamine -> H+ + Glycerol-3-phosphate + Aminoethanol in the cytosol_0. sn-Glycero-3-phosphoethanolamine glycerophosphohydrolase (EC 3.1.4.2, 3.1.4.46), encoded by Shewanella_baltica_S30_bc25__testmultiplegenomes.RAST.CDS.576 or Shewanella_baltica_S30_bc25__testmultiplegenomes.RAST.CDS.734 or Shewanella_baltica_S30_bc25__testmultiplegenomes.RAST.CDS.98.